C5-Branched dibasic acid metabolism in Neosartorya fumigata (strain ATCC MYA-4609 / Af293 / CBS 101355 / FGSC A1100)
Subsystem of Path2Models BMID000000141325, a genome-scale metabolic model of Neosartorya fumigata (strain ATCC MYA-4609 / Af293 / CBS 101355 / FGSC A1100). It holds 3 reactions and 5 genes.
The model assigns no subsystems; reactions are grouped by the KEGG pathway of their KEGG reaction, so a group may be only a fragment of its pathway. Arrows are two-way because the pipeline did not curate directions.

1. pyruvate:pyruvate acetaldehydetransferase (decarboxylating) (MNXR392_i), EC 2.2.1.6, 4.1.3.18
   H(+) + 2 pyruvate ⇌ CO(2) + 2-acetyllactate  (intracellular)
   Genes: AFUA_3G10310 or AFUA_4G07210

2. (2R,3S)-3-methylmalate:NAD+ oxidoreductase (MNXR14719_i), EC 1.1.1.85, 1.1.1.n5
   NADH(2-) + CO(2) + 2-oxobutanoate ⇌ D-erythro-3-methylmalate(2-) + NAD(+)  (intracellular)
   Genes: leu2A or AFUA_6G13590

3. L-threo-3-Methylaspartate ammonia-lyase (MNXR5496_i), EC 4.3.1.2
   mesaconate + NH4(+) ⇌ threo-3-methyl-L-aspartate(1-)  (intracellular)
   Genes: AFUA_3G00790

Genes: leu2A, AFUA_6G13590, AFUA_3G10310, AFUA_4G07210, AFUA_3G00790